Reactions with no subsystem in an organism or community that the file does not name (part 6 of 8)
Subsystem of functional_tomato_model (LucianaMartins26/DielModels), a genome-scale metabolic model of an organism or community that the file does not name. It holds 2144 reactions.

reaction | equation | compartment | EC | gene rule | PMID
NMNNUCLEOSID-RXN_Cyto | WATER_Cyto + NICOTINAMIDE_NUCLEOTIDE_Cyto → RIBOSE-5P_Cyto + PROTON_Cyto + NIACINAMIDE_Cyto | defaultCompartment | - | - | -
RXN66-146_Cyto | PROTON_Cyto + NADPH_Cyto + OXYGEN-MOLECULE_Cyto + NICOTINE_Cyto → NADP_Cyto + CPD-3187_Cyto + WATER_Cyto | defaultCompartment | - | - | -
PALMITOYL-COA-HYDROLASE-RXN_Cyto | WATER_Cyto + PALMITYL-COA_Cyto → PROTON_Cyto + CO-A_Cyto + PALMITATE_Cyto | defaultCompartment | - | - | -
PALMITATE_Plas_tx | PALMITATE_Cyto ⇌ PALMITATE_Plas | defaultCompartment | - | - | -
RXN66-14_Cyto | CPD-8609_Cyto + NADPH_Cyto + PROTON_Cyto → CPD-8610_Cyto + NADP_Cyto | defaultCompartment | - | - | -
RXN66-161_Cyto | CPD-2742_Cyto + PROTON_Cyto + NADPH_Cyto + OXYGEN-MOLECULE_Cyto → NADP_Cyto + WATER_Cyto + CPD-2750_Cyto | defaultCompartment | - | - | -
PPGPPSYN-RXN_Cyto | WATER_Cyto + GUANOSINE-5DP-3DP_Cyto → GDP_Cyto + PPI_Cyto | defaultCompartment | - | - | -
PPPGPPHYDRO-RXN_Cyto | WATER_Cyto + GDP-TP_Cyto → Pi_Cyto + PROTON_Cyto + GUANOSINE-5DP-3DP_Cyto | defaultCompartment | - | - | -
RXN66-163_Cyto | CPD-2742_Cyto + PROTON_Cyto + NADPH_Cyto + OXYGEN-MOLECULE_Cyto → NADP_Cyto + WATER_Cyto + CPD-2751_Cyto | defaultCompartment | - | - | -
R13-RXN_Cyto | WATER_Cyto + CPD-54_Cyto → 2 PROTON_Cyto + AMMONIA_Cyto + CPD-60_Cyto | defaultCompartment | - | - | -
RXN66-169_Cyto | CPD-2742_Cyto + PROTON_Cyto + NADPH_Cyto + OXYGEN-MOLECULE_Cyto → NADP_Cyto + WATER_Cyto + CPD-3188_Cyto | defaultCompartment | - | - | -
R311-RXN_Cyto | ACRYLAMIDE_Cyto + WATER_Cyto → PROTON_Cyto + ACRYLATE_Cyto + AMMONIA_Cyto | defaultCompartment | - | - | -
RXN66-221_Cyto | PROTON_Cyto + L-DIHYDROXY-PHENYLALANINE_Cyto → DOPAMINE_Cyto + CARBON-DIOXIDE_Cyto | defaultCompartment | - | - | -
RXN-8486_Cyto | DOPAMINE_Cyto + CPD-8651_Cyto → WATER_Cyto + PROTON_Cyto + CPD-8659_Cyto | defaultCompartment | - | - | -
RXN66-27_Cyto | NADPH_Cyto + PROTON_Cyto + CPD-8646_Cyto → NADP_Cyto + DESMOSTEROL-CPD_Cyto | defaultCompartment | - | - | -
RXN66-28_Cyto | NADPH_Cyto + PROTON_Cyto + DESMOSTEROL-CPD_Cyto → NADP_Cyto + CHOLESTEROL_Cyto | defaultCompartment | - | - | -
RXN66-314_Cyto | NADPH_Cyto + PROTON_Cyto + CPD-4578_Cyto → 4-METHYL-824-CHOLESTADIENOL_Cyto + NADP_Cyto | defaultCompartment | - | - | -
RXN66-319_Cyto | NADPH_Cyto + PROTON_Cyto + CPD-4581_Cyto → NADP_Cyto + ZYMOSTEROL_Cyto | defaultCompartment | - | - | -
RXN3O-178_Cyto | S-ADENOSYLMETHIONINE_Cyto + ZYMOSTEROL_Cyto → PROTON_Cyto + FECOSTEROL_Cyto + ADENOSYL-HOMO-CYS_Cyto | defaultCompartment | - | - | -
RXN3O-203_Cyto | FECOSTEROL_Cyto ⇌ EPISTEROL_Cyto | defaultCompartment | - | - | -
RXN-706_Cyto | EPISTEROL_Cyto → 2 PROTON_Cyto + CPD-700_Cyto | defaultCompartment | - | - | -
RXN66-321_Cyto | 5-ALPHA-CHOLESTA-724-DIEN-3-BETA-OL_Cyto + NADPH_Cyto + PROTON_Cyto → NADP_Cyto + CPD-4186_Cyto | defaultCompartment | - | - | -
RXN66-25_Cyto | CPD-8621_Cyto ⇌ CPD-4186_Cyto | defaultCompartment | - | - | -
RXN66-323_Cyto | NADPH_Cyto + PROTON_Cyto + CPD-4187_Cyto → NADP_Cyto + CHOLESTEROL_Cyto | defaultCompartment | - | - | -
SERINE-C-PALMITOYLTRANSFERASE-RXN_Cyto | PROTON_Cyto + SER_Cyto + PALMITYL-COA_Cyto → CARBON-DIOXIDE_Cyto + DEHYDROSPHINGANINE_Cyto + CO-A_Cyto | defaultCompartment | - | - | -
SIROHEME-FERROCHELAT-RXN_Cyto | FE+2_Cyto + 6 PROTON_Cyto + SIROHYDROCHLORIN_Cyto → SIROHEME_Cyto | defaultCompartment | - | - | -
SPONTPRO-RXN_Cyto | L-GLUTAMATE GAMMA-SEMIALDEHYDE Cyto ⇌ WATER_Cyto + PROTON_Cyto + L-DELTA1-PYRROLINE 5-CARBOXYLATE Cyto | defaultCompartment | - | - | -
SULFITE-REDUCT-RXN_Cyto | 3 PROTON_Cyto + 3 NADPH_Cyto + SO3_Cyto → 3 NADP_Cyto + 3 WATER_Cyto + HS_Cyto | defaultCompartment | - | - | -
R83-RXN_Cyto | WATER_Cyto + 2-HYDROXY-3-KETO-5-METHYLTHIO-1-PHOSPHOP_Cyto → Pi_Cyto + CPD-85_Cyto | defaultCompartment | - | - | -
R146-RXN_Cyto | CPD-85_Cyto + OXYGEN-MOLECULE_Cyto → FORMATE_Cyto + CARBON-MONOXIDE_Cyto + CPD-7672_Cyto | defaultCompartment | - | - | -
R147-RXN_Cyto | CPD-85_Cyto + OXYGEN-MOLECULE_Cyto → FORMATE_Cyto + PROTON_Cyto + CPD-479_Cyto | defaultCompartment | - | - | -
THI-P-SYN-RXN_Cyto | THZ-P_Cyto + PROTON_Cyto + AMINO-HYDROXYMETHYL-METHYLPYRIMIDINE-PP_Cyto → THIAMINE-P_Cyto + PPI_Cyto | defaultCompartment | - | - | -
THI-P-KIN-RXN_Cyto | THIAMINE-P_Cyto + ATP_Cyto → THIAMINE-PYROPHOSPHATE_Cyto + ADP_Cyto + PROTON_Cyto | defaultCompartment | - | - | -
THREOSPON-RXN_Cyto | 2 PROTON_Cyto + AMINO-OXOBUT_Cyto → CARBON-DIOXIDE_Cyto + AMINO-ACETONE_Cyto | defaultCompartment | - | - | -
TRANS-CINNAMATE-2-MONOOXYGENASE-RXN_Cyto | CPD-674_Cyto + PROTON_Cyto + NADPH_Cyto + OXYGEN-MOLECULE_Cyto → 2-COUMARATE_Cyto + NADP_Cyto + WATER_Cyto | defaultCompartment | - | - | -
RIBOFLAVINSYNDEAM-RXN_Cyto | WATER_Cyto + DIAMINO-OH-PHOSPHORIBOSYLAMINO-PYR_Cyto → CPD-602_Cyto + AMMONIA_Cyto | defaultCompartment | - | - | -
RIBOPHOSPHAT-RXN_Cyto | WATER_Cyto + CPD-1086_Cyto → Pi_Cyto + AMINO-RIBOSYLAMINO-1H-3H-PYR-DIONE_Cyto | defaultCompartment | - | - | -
LUMAZINESYN-RXN_Cyto | DIHYDROXY-BUTANONE-P_Cyto + AMINO-RIBOSYLAMINO-1H-3H-PYR-DIONE_Cyto → Pi_Cyto + 2 WATER_Cyto + PROTON_Cyto + DIMETHYL-D-RIBITYL-LUMAZINE_Cyto | defaultCompartment | - | - | -
TYROSINE-DECARBOXYLASE-RXN_Cyto | PROTON_Cyto + TYR_Cyto → CARBON-DIOXIDE_Cyto + TYRAMINE_Cyto | defaultCompartment | - | - | -
RXN-8713_Cyto | CINNAMOYL-COA_Cyto + TYRAMINE_Cyto → CPD-8941_Cyto + PROTON_Cyto + CO-A_Cyto | defaultCompartment | - | - | -
UDP-GLUCURONATE-DECARBOXYLASE-RXN_Cyto | PROTON_Cyto + UDP-GLUCURONATE_Cyto → CARBON-DIOXIDE_Cyto + UDP-D-XYLOSE_Cyto | defaultCompartment | - | - | -
2.4.2.38-RXN_Cyto | N4-N-ACETYL-BETA-D-GLUCOSAMINYL-12_Cyto + UDP-D-XYLOSE_Cyto → PROTON_Cyto + N4-N-ACETYL-BETA-D-GLUCOSAMINYL-X_Cyto + UDP_Cyto | defaultCompartment | - | - | -
ZEATIN-O-BETA-D-XYLOSYLTRANSFERASE-RXN_Cyto | CPD-4210_Cyto + UDP-D-XYLOSE_Cyto ⇌ PROTON_Cyto + CPD-174_Cyto + UDP_Cyto | defaultCompartment | - | - | -
RXN-8205_Cyto | CPD-12575_Cyto + CPD-7866_Cyto ⇌ CPD-7714_Cyto + UDP_Cyto | defaultCompartment | - | - | -
RXN-9002_Cyto | CPD-9460_Cyto + CPD-12575_Cyto ⇌ CPD-9462_Cyto + UDP_Cyto | defaultCompartment | - | - | -
RXN-9005_Cyto | CPD-12575_Cyto + CPD-9461_Cyto ⇌ CPD-9464_Cyto + UDP_Cyto | defaultCompartment | - | - | -
RXN-9104_Cyto | UDP-D-XYLOSE_Cyto → XYLAN_Cyto + UDP_Cyto | defaultCompartment | - | - | -
Xylan_bm_tx | XYLAN_Cyto → x_Xylan | defaultCompartment | - | - | -
UDP-ARABINOSE-4-EPIMERASE-RXN_Cyto | CPD-12513_Cyto ⇌ UDP-D-XYLOSE_Cyto | defaultCompartment | - | - | -
RXN-8714_Cyto | TYRAMINE_Cyto + SINAPOYL-COA_Cyto → CPD-8942_Cyto + PROTON_Cyto + CO-A_Cyto | defaultCompartment | - | - | -
RXN-8715_Cyto | P-COUMAROYL-COA_Cyto + TYRAMINE_Cyto → CPD-8943_Cyto + PROTON_Cyto + CO-A_Cyto | defaultCompartment | - | - | -
TYRAMINE-N-FERULOYLTRANSFERASE-RXN_Cyto | TYRAMINE_Cyto + FERULOYL-COA_Cyto → CPD-440_Cyto + PROTON_Cyto + CO-A_Cyto | defaultCompartment | - | - | -
RXN-1403_Cyto | INDOLE-3-ACETALDOXIME_Cyto ⇌ WATER_Cyto + INDOLEYL-CPD_Cyto | defaultCompartment | - | - | -
RXN-1461_Cyto | WATER_Cyto + SUCROSE_Cyto → GLC_Cyto + FRU_Cyto | defaultCompartment | - | - | -
RXN-1841_Cyto | WATER_Cyto + 1-KESTOTRIOSE_Cyto → FRU_Cyto + SUCROSE_Cyto | defaultCompartment | - | - | -
SUCROSE_bm_tx | SUCROSE_Cyto → x_SUCROSE | defaultCompartment | - | - | -
SUCROSE_rev_Vacu_tx | SUCROSE_Cyto → SUCROSE_Vacu | defaultCompartment | - | - | -
RXN-1461_Vacu | WATER_Vacu + SUCROSE_Vacu → BETA-D-FRUCTOSE_Vacu + GLC_Vacu | defaultCompartment | - | - | -
FRU_Vacu_tx | BETA-D-FRUCTOSE_Vacu → BETA-D-FRUCTOSE_Cyto | defaultCompartment | - | - | -
FRU H+ rev Vacu tx | Pumped-PROTON_Vacu + BETA-D-FRUCTOSE_Cyto → PROTON_Cyto + BETA-D-FRUCTOSE_Vacu | defaultCompartment | - | - | -
SUCROSE H+ Vacu tx | Pumped-PROTON_Vacu + SUCROSE_Vacu → PROTON_Cyto + SUCROSE_Cyto | defaultCompartment | - | - | -
RXN-1863_Cyto | WATER_Cyto + CPD-2281_Cyto → FRU_Cyto + 6G-KESTOTETRAOSE_Cyto | defaultCompartment | - | - | -
RXN-1_Cyto | CPD-569_Cyto + WATER_Cyto + OXYGEN-MOLECULE_Cyto → PROTON_Cyto + HYDROGEN-PEROXIDE_Cyto + AMMONIA_Cyto + CPD-30_Cyto | defaultCompartment | - | - | -
RXN-2002_Cyto | CINNAMOYL-COA_Cyto + WATER_Cyto ⇌ HYDROXYCINNAMOYL-COA_Cyto | defaultCompartment | - | - | -
RXN-2981_Cyto | WATER_Cyto + INDOLE-3-ACETYL-ALA_Cyto → L-ALPHA-ALANINE_Cyto + INDOLE_ACETATE_AUXIN_Cyto | defaultCompartment | - | - | -
RXN-2945_Cyto | INDOLE_ACETATE_AUXIN_Cyto + ATP_Cyto + LEU_Cyto → PROTON_Cyto + AMP_Cyto + INDOLE-3-ACETYL-LEU_Cyto + PPI_Cyto | defaultCompartment | - | - | -
RXN-2982_Cyto | WATER_Cyto + INDOLE-3-ACETYL-LEU_Cyto → INDOLE_ACETATE_AUXIN_Cyto + LEU_Cyto | defaultCompartment | - | - | -
RXN-2946_Cyto | L-ASPARTATE_Cyto + INDOLE_ACETATE_AUXIN_Cyto → WATER_Cyto + INDOLE-3-ACETYL-ASP_Cyto | defaultCompartment | - | - | -
RXN-34_Cyto | WATER_Cyto + CANAVANINE_Cyto → PROTON_Cyto + UREA_Cyto + L-CANALINE_Cyto | defaultCompartment | - | - | -
RXN-9_Cyto | L-CANALINE_Cyto + CARBAMOYL-P_Cyto → Pi_Cyto + O-UREIDOHOMOSERINE_Cyto | defaultCompartment | - | - | -
RXN-10_Cyto | L-ASPARTATE_Cyto + ATP_Cyto + O-UREIDOHOMOSERINE_Cyto → 2 PROTON_Cyto + AMP_Cyto + CANAVANINOSUCCINATE_Cyto + PPI_Cyto | defaultCompartment | - | - | -
RXN-22_Cyto | CANAVANINOSUCCINATE_Cyto → FUM_Cyto + CANAVANINE_Cyto | defaultCompartment | - | - | -
RXN-4310_Cyto | WATER_Cyto + CPD-4202_Cyto → Pi_Cyto + 2 PROTON_Cyto + CPD-4204_Cyto | defaultCompartment | - | - | -
RXN-4312_Cyto | WATER_Cyto + CPD-4204_Cyto → Pi_Cyto + PROTON_Cyto + CPD-4206_Cyto | defaultCompartment | - | - | -
RXN-4314_Cyto | WATER_Cyto + CPD-4206_Cyto → CPD-4210_Cyto + RIBOSE-5P_Cyto | defaultCompartment | - | - | -
RIB5PISOM-RXN_Cyto | RIBOSE-5P_Cyto ⇌ RIBULOSE-5P_Cyto | defaultCompartment | - | - | -
DARAB5PISOM-RXN_Cyto | ARABINOSE-5P_Cyto ⇌ RIBULOSE-5P_Cyto | defaultCompartment | - | - | -
DIOHBUTANONEPSYN-RXN_Cyto | RIBULOSE-5P_Cyto → FORMATE_Cyto + PROTON_Cyto + DIHYDROXY-BUTANONE-P_Cyto | defaultCompartment | - | - | -
RIBULP3EPIM-RXN_Cyto | RIBULOSE-5P_Cyto ⇌ XYLULOSE-5-PHOSPHATE_Cyto | defaultCompartment | - | - | -
RXN-9583_Cyto | RIBOSE-5P_Cyto + CPD-10226_Cyto → CPD-10227_Cyto + D-SEDOHEPTULOSE-7-P_Cyto | defaultCompartment | - | - | -
RXN-4318_Cyto | WATER_Cyto + CPD-4208_Cyto ⇌ CPD-4210_Cyto + CPD-6001_Cyto | defaultCompartment | - | - | -
RXN-4723_Cyto | CPD-4210_Cyto + CPD-12575_Cyto → PROTON_Cyto + CPD-4614_Cyto + UDP_Cyto | defaultCompartment | - | - | -
RXN-4315_Cyto | WATER_Cyto + CPD-4207_Cyto ⇌ CPD-4209_Cyto + CPD-6001_Cyto | defaultCompartment | - | - | -
RXN-4317_Cyto | CPD-4209_Cyto + WATER_Cyto → CPD-4210_Cyto + 2 PROTON_Cyto | defaultCompartment | - | - | -
RXN-4541_Cyto | WATER_Cyto + CPD-4442_Cyto → CPD-6001_Cyto + CPD-4441_Cyto | defaultCompartment | - | - | -
RXN-4735_Cyto | CPD-12575_Cyto + CPD-4441_Cyto → CPD-4620_Cyto + PROTON_Cyto + UDP_Cyto | defaultCompartment | - | - | -
RXN-4542_Cyto | WATER_Cyto + CPD-4443_Cyto → Pi_Cyto + CPD-4442_Cyto | defaultCompartment | - | - | -
RXN-5101_Cyto | GERANYL-PP_Cyto + WATER_Cyto → CPD-4887_Cyto + PPI_Cyto | defaultCompartment | - | - | -
RXN-5102_Cyto | CPD-4887_Cyto ⇌ CPD-4261_Cyto | defaultCompartment | - | - | -
RXN-5341_Cyto | WATER_Cyto + LINAMARIN_Cyto → GLC_Cyto + 2-HYDROXY-2-METHYLPROPANENITRILE_Cyto | defaultCompartment | - | - | -
RXN-5647_Cyto | WATER_Cyto + PHOSPHORYL-CHOLINE_Cyto → Pi_Cyto + CHOLINE_Cyto | defaultCompartment | - | - | -
2.3.1.91-RXN_Cyto | 1-O-SINAPOYL-BETA-D-GLUCOSE_Cyto + CHOLINE_Cyto → GLC_Cyto + O-SINAPOYLCHOLINE_Cyto | defaultCompartment | - | - | -
CHOLINE-KINASE-RXN_Cyto | ATP_Cyto + CHOLINE_Cyto → PHOSPHORYL-CHOLINE_Cyto + ADP_Cyto + PROTON_Cyto | defaultCompartment | - | - | -
RXN-5841_Cyto | WATER_Cyto + NICOTINAMIDE_NUCLEOTIDE_Cyto → Pi_Cyto + NICOTINAMIDE_RIBOSE_Cyto | defaultCompartment | - | - | -
RXN-8441_Cyto | WATER_Cyto + NICOTINAMIDE_RIBOSE_Cyto → NIACINAMIDE_Cyto + CPD-6001_Cyto | defaultCompartment | - | - | -
RXN-6321_Cyto | WATER_Cyto + 5-10-METHENYL-THF_Cyto → 5-FORMYL-THF_Cyto + 3 PROTON_Cyto | defaultCompartment | - | - | -
RXN-6421_Cyto | SPERMINE_Cyto + WATER_Cyto + OXYGEN-MOLECULE_Cyto → CPD-313_Cyto + HYDROGEN-PEROXIDE_Cyto + CPD-6121_Cyto | defaultCompartment | - | - | -
RXN-6424_Cyto | CPD-6121_Cyto → WATER_Cyto + CPD-6123_Cyto | defaultCompartment | - | - | -
RXN-6622_Cyto | WATER_Cyto + CYS-GLY_Cyto → GLY_Cyto + CYS_Cyto | defaultCompartment | - | - | -
RXN-10779_Cyto | CYS_Cyto + 5-HYDROXYINDOLE ACETALDEHYDE Cyto ⇌ CPD-11670_Cyto | defaultCompartment | - | - | -
RXNQT-4314_Cyto | CYS_Cyto + OXYGEN-MOLECULE_Cyto + NADPH_Cyto + CPDQT-341_Cyto → NADP_Cyto + CPDQT-406_Cyto | defaultCompartment | - | - | -
RXNQT-4315_Cyto | CPDQT-343_Cyto + CYS_Cyto + OXYGEN-MOLECULE_Cyto + NADPH_Cyto → NADP_Cyto + CPDQT-407_Cyto | defaultCompartment | - | - | -
RXNQT-4316_Cyto | CYS_Cyto + OXYGEN-MOLECULE_Cyto + NADPH_Cyto + CPDQT-405_Cyto → NADP_Cyto + CPDQT-408_Cyto | defaultCompartment | - | - | -
RXNQT-4317_Cyto | CPDQT-350_Cyto + CYS_Cyto + OXYGEN-MOLECULE_Cyto + NADPH_Cyto → NADP_Cyto + CPDQT-409_Cyto | defaultCompartment | - | - | -
RXNQT-4318_Cyto | CYS_Cyto + OXYGEN-MOLECULE_Cyto + NADPH_Cyto + CPDQT-262_Cyto → NADP_Cyto + CPDQT-410_Cyto | defaultCompartment | - | - | -
RXNQT-4357_Cyto | CYS_Cyto + CPDQT-428_Cyto ⇌ CPDQT-427_Cyto | defaultCompartment | - | - | -
GLY_Pero_tx | GLY_Pero ⇌ GLY_Cyto | defaultCompartment | - | - | -
GLY_Plas_tx | GLY_Cyto ⇌ GLY_Plas | defaultCompartment | - | - | -
GLY_bm_tx | GLY_Cyto → x_GLY | defaultCompartment | - | - | -
THREONINE-ALDOLASE-RXN_Cyto | THR_Cyto ⇌ GLY_Cyto + ACETALD_Cyto | defaultCompartment | - | - | -
RXN66-3_Cyto | ACETALD_Cyto + WATER_Cyto + NAD_Cyto → 2 PROTON_Cyto + ACET_Cyto + NADH_Cyto | defaultCompartment | - | - | -
RXN-7082_Cyto | WATER_Cyto + CPD-6562_Cyto → GLC_Cyto + CPD-6366_Cyto | defaultCompartment | - | - | -
RXN-7241_Cyto | WATER_Cyto + MI-HEXAKISPHOSPHATE_Cyto → Pi_Cyto + CPD-6741_Cyto | defaultCompartment | - | - | -
RXN-7242_Cyto | WATER_Cyto + CPD-6741_Cyto → Pi_Cyto + CPD-6742_Cyto | defaultCompartment | - | - | -
RXN-7244_Cyto | WATER_Cyto + CPD-6742_Cyto → Pi_Cyto + CPD-6744_Cyto | defaultCompartment | - | - | -
RXN-7245_Cyto | WATER_Cyto + CPD-6744_Cyto → Pi_Cyto + CPD-6747_Cyto | defaultCompartment | - | - | -
RXN-7246_Cyto | WATER_Cyto + CPD-6747_Cyto → Pi_Cyto + CPD-6746_Cyto | defaultCompartment | - | - | -
RXN-7253_Cyto | WATER_Cyto + CPD-6746_Cyto → Pi_Cyto + MYO-INOSITOL_Cyto | defaultCompartment | - | - | -
MYO-INOSITOL-1-KINASE-RXN_Cyto | ATP_Cyto + MYO-INOSITOL_Cyto → 1-L-MYO-INOSITOL-1-P_Cyto + ADP_Cyto + PROTON_Cyto | defaultCompartment | - | - | -
RXN-7202_Cyto | ATP_Cyto + 1-L-MYO-INOSITOL-1-P_Cyto → D-MYO-INOSITOL-34-BISPHOSPHATE_Cyto + ADP_Cyto + PROTON_Cyto | defaultCompartment | - | - | -
RXN-7203_Cyto | D-MYO-INOSITOL-34-BISPHOSPHATE_Cyto + ATP_Cyto → CPD-6681_Cyto + ADP_Cyto + PROTON_Cyto | defaultCompartment | - | - | -
RXN-7204_Cyto | ATP_Cyto + CPD-6681_Cyto → CPD-178_Cyto + ADP_Cyto + PROTON_Cyto | defaultCompartment | - | - | -
2.7.1.134-RXN_Cyto | CPD-178_Cyto + ATP_Cyto → CPD-1107_Cyto + ADP_Cyto + PROTON_Cyto | defaultCompartment | - | - | -
2.7.1.158-RXN_Cyto | ATP_Cyto + CPD-1107_Cyto → MI-HEXAKISPHOSPHATE_Cyto + ADP_Cyto + 2 PROTON_Cyto | defaultCompartment | - | - | -
2.7.1.152-RXN_Cyto | ATP_Cyto + MI-HEXAKISPHOSPHATE_Cyto → 5-DIPHOSPHO-1D-MYO-INOSITOL-12346P_Cyto + ADP_Cyto + PROTON_Cyto | defaultCompartment | - | - | -
RXN0-1001_Cyto | WATER_Cyto + MI-HEXAKISPHOSPHATE_Cyto → Pi_Cyto + CPD-534_Cyto | defaultCompartment | - | - | -
RXN-7243_Cyto | WATER_Cyto + CPD-534_Cyto → Pi_Cyto + CPD-6742_Cyto | defaultCompartment | - | - | -
MYO-INOSITOL-OXYGENASE-RXN_Cyto | MYO-INOSITOL_Cyto + OXYGEN-MOLECULE_Cyto → WATER_Cyto + CPD-14488_Cyto + PROTON_Cyto | defaultCompartment | - | - | -
RXN-7247_Cyto | WATER_Cyto + CPD-6741_Cyto → Pi_Cyto + CPD-6743_Cyto | defaultCompartment | - | - | -
RXN-7248_Cyto | WATER_Cyto + CPD-6743_Cyto → Pi_Cyto + CPD-6745_Cyto | defaultCompartment | - | - | -
RXN-7250_Cyto | WATER_Cyto + CPD-6745_Cyto → Pi_Cyto + CPD-6747_Cyto | defaultCompartment | - | - | -
RXN-7251_Cyto | WATER_Cyto + CPD-6747_Cyto → Pi_Cyto + D-MYO-INOSITOL-1-MONOPHOSPHATE_Cyto | defaultCompartment | - | - | -
RXN0-5408_Cyto | WATER_Cyto + D-MYO-INOSITOL-1-MONOPHOSPHATE_Cyto → Pi_Cyto + MYO-INOSITOL_Cyto | defaultCompartment | - | - | -
RXN-7249_Cyto | WATER_Cyto + CPD-6743_Cyto → Pi_Cyto + CPD-6744_Cyto | defaultCompartment | - | - | -
RXN-7301_Cyto | WATER_Cyto + MI-PENTAKISPHOSPHATE_Cyto → Pi_Cyto + CPD-6781_Cyto | defaultCompartment | - | - | -
RXN-7302_Cyto | WATER_Cyto + CPD-6781_Cyto → Pi_Cyto + CPD-6745_Cyto | defaultCompartment | - | - | -
RXN-7303_Cyto | WATER_Cyto + CPD-6781_Cyto → Pi_Cyto + CPD-6782_Cyto | defaultCompartment | - | - | -
RXN-7304_Cyto | WATER_Cyto + CPD-6782_Cyto → Pi_Cyto + CPD-6783_Cyto | defaultCompartment | - | - | -
RXN-7305_Cyto | WATER_Cyto + CPD-6783_Cyto → Pi_Cyto + CPD-6746_Cyto | defaultCompartment | - | - | -
RXN-7607_Cyto | WATER_Cyto + IMP_Cyto → Pi_Cyto + INOSINE_Cyto | defaultCompartment | - | - | -
INOSINEKIN-RXN_Cyto | INOSINE_Cyto + ATP_Cyto → IMP_Cyto + ADP_Cyto + 2 PROTON_Cyto | defaultCompartment | - | - | -
RXN-7738_Cyto | WATER_Cyto + CHLOROPHYLL-A_Cyto → CHLOROPHYLLIDE-A_Cyto + PHYTOL_Cyto | defaultCompartment | - | - | -
RXN-7744_Cyto | WATER_Cyto + 2-METHYLMALEATE_Cyto → CPD-7066_Cyto | defaultCompartment | - | - | -
RXN-7933_Cyto | WATER_Cyto + CPD-7224_Cyto → ACET_Cyto + L-CITRULLINE_Cyto | defaultCompartment | - | - | -
L-CITRULLINE Plas tx | L-CITRULLINE_Cyto ⇌ L-CITRULLINE_Plas | defaultCompartment | - | - | -
ORNITHINE_CITRULLINE_Plas_tx | L-CITRULLINE_Plas + L-ORNITHINE_Cyto ⇌ L-CITRULLINE_Cyto + L-ORNITHINE_Plas | defaultCompartment | - | - | -
LYS_CITRULLINE_Mito_tx | L-CITRULLINE_Mito + LYS_Cyto ⇌ L-CITRULLINE_Cyto + LYS_Mito | defaultCompartment | - | - | -
LYS_ORNITHINE_Mito_tx | LYS_Cyto + L-ORNITHINE_Mito ⇌ L-ORNITHINE_Cyto + LYS_Mito | defaultCompartment | - | - | -
ORNITHINE_CITRULLINE_Mito_tx | L-ORNITHINE_Cyto + L-CITRULLINE_Mito ⇌ L-CITRULLINE_Cyto + L-ORNITHINE_Mito | defaultCompartment | - | - | -
ORNITHINE-GLU-AMINOTRANSFORASE-RXN_Mito | 2-KETOGLUTARATE_Mito + L-ORNITHINE_Mito ⇌ GLT_Mito + L-GLUTAMATE GAMMA-SEMIALDEHYDE Mito | defaultCompartment | - | - | -
PRO_GLU_Mito_tx | GLT_Mito + PRO_Cyto ⇌ PRO_Mito + GLT_Cyto | defaultCompartment | - | - | -
PSERTRANSAMPYR-RXN_Cyto | 3OH-4P-OH-ALPHA-KETOBUTYRATE_Cyto + GLT_Cyto → 2-KETOGLUTARATE_Cyto + 4-PHOSPHONOOXY-THREONINE_Cyto | defaultCompartment | - | - | -
1.14.11.18-RXN_Cyto | CPD-206_Cyto + OXYGEN-MOLECULE_Cyto + 2-KETOGLUTARATE_Cyto → 2-HYDROXYPHYTANOYL-COA_Cyto + CARBON-DIOXIDE_Cyto + SUC_Cyto | defaultCompartment | - | - | -
1.14.11.20-RXN_Cyto | DEACETOXYVINDOLINE_Cyto + OXYGEN-MOLECULE_Cyto + 2-KETOGLUTARATE_Cyto → CARBON-DIOXIDE_Cyto + 17-O-DEACETYLVINDOLINE_Cyto + SUC_Cyto | defaultCompartment | - | - | -
2-AMINOADIPATE-AMINOTRANSFERASE-RXN_Cyto | CPD-468_Cyto + 2-KETOGLUTARATE_Cyto → GLT_Cyto + 2K-ADIPATE_Cyto | defaultCompartment | - | - | -
RXN-2947_Cyto | GLT_Cyto + INDOLE_ACETATE_AUXIN_Cyto → WATER_Cyto + INDOLE-3-ACETYL-GLU_Cyto | defaultCompartment | - | - | -
RXN-8036_Cyto | WATER_Cyto + CPD-7417_Cyto → GLC_Cyto + CPD-7418_Cyto | defaultCompartment | - | - | -
RXN-8088_Cyto | WATER_Cyto + BENZALDEHYDE_Cyto + OXYGEN-MOLECULE_Cyto → BENZOATE_Cyto + PROTON_Cyto + HYDROGEN-PEROXIDE_Cyto | defaultCompartment | - | - | -
RXN-8090_Cyto | WATER_Cyto + OXYGEN-MOLECULE_Cyto + CPD-7614_Cyto → PROTON_Cyto + HYDROGEN-PEROXIDE_Cyto + CPD-7615_Cyto | defaultCompartment | - | - | -
RXN-8091_Cyto | WATER_Cyto + OXYGEN-MOLECULE_Cyto + CPD-7616_Cyto → PROTON_Cyto + HYDROGEN-PEROXIDE_Cyto + 3-4-DIHYDROXYBENZOATE_Cyto | defaultCompartment | - | - | -
RXN-8094_Cyto | WATER_Cyto + CPD-7620_Cyto + OXYGEN-MOLECULE_Cyto → CPD-7619_Cyto + PROTON_Cyto + HYDROGEN-PEROXIDE_Cyto | defaultCompartment | - | - | -
RXN-8244_Cyto | CPD-394_Cyto + WATER_Cyto + OXYGEN-MOLECULE_Cyto → CPD-7993_Cyto + PROTON_Cyto + HYDROGEN-PEROXIDE_Cyto + AMMONIA_Cyto | defaultCompartment | - | - | -
RXN-8246_Cyto | CPD-7993_Cyto → WATER_Cyto + CPD-7994_Cyto | defaultCompartment | - | - | -
RXN-8333_Cyto | CPD-8094_Cyto + WATER_Cyto → PROTON_Cyto + CPD-8095_Cyto | defaultCompartment | - | - | -
RXN-8340_Cyto | WATER_Cyto + GTP_Cyto → PRECURSOR-Z_Cyto + PPI_Cyto | defaultCompartment | - | - | -
RXN-8444_Cyto | WATER_Cyto + NICOTINATE_NUCLEOTIDE_Cyto → RIBOSE-5P_Cyto + PROTON_Cyto + NIACINE_Cyto | defaultCompartment | - | - | -
RXN-8618_Cyto | GERANYL-PP_Cyto + WATER_Cyto → GERANIOL_Cyto + PPI_Cyto | defaultCompartment | - | - | -
RXN-8652_Cyto | WATER_Cyto + CPD-8898_Cyto → ACET_Cyto + PROTON_Cyto + CPD-4242_Cyto | defaultCompartment | - | - | -
RXN-8653_Cyto | WATER_Cyto + 17-O-ACETYLNORAJMALINE_Cyto → ACET_Cyto + PROTON_Cyto + CPD-4241_Cyto | defaultCompartment | - | - | -
RXN-8730_Cyto | WATER_Cyto + CPD-506_Cyto → Pi_Cyto + INOSITOL-1-3-4-TRIPHOSPHATE_Cyto | defaultCompartment | - | - | -
RXN-8656_Cyto | INOSITOL-1-3-4-TRIPHOSPHATE_Cyto + ATP_Cyto → CPD-506_Cyto + ADP_Cyto + 2 PROTON_Cyto | defaultCompartment | - | - | -
RXN-7184_Cyto | CPD-506_Cyto + ATP_Cyto → CPD-1107_Cyto + ADP_Cyto + 2 PROTON_Cyto | defaultCompartment | - | - | -
RXN-8752_Cyto | WATER_Cyto + CPD-9016_Cyto → 2 PROTON_Cyto + URATE_Cyto | defaultCompartment | - | - | -
RXN-8909_Cyto | CPD-9307_Cyto + WATER_Cyto → PROTON_Cyto + AMMONIA_Cyto + PYRUVATE_Cyto + CPD-9304_Cyto | defaultCompartment | - | - | -
RXN-8911_Cyto | CPD-9304_Cyto ⇌ CPD-9305_Cyto | defaultCompartment | - | - | -
RXN-8990_Cyto | WATER_Cyto + PHE_Cyto + OXYGEN-MOLECULE_Cyto → CARBON-DIOXIDE_Cyto + HYDROGEN-PEROXIDE_Cyto + AMMONIA_Cyto + PHENYLACETALDEHYDE_Cyto | defaultCompartment | - | - | -
RXN-9015_Cyto | SPERMINE_Cyto + WATER_Cyto + OXYGEN-MOLECULE_Cyto → HYDROGEN-PEROXIDE_Cyto + CPD-6082_Cyto + SPERMIDINE_Cyto | defaultCompartment | - | - | -
RXN-9171_Cyto | WATER_Cyto + CPD-9735_Cyto + ACETYL-COA_Cyto → PROTON_Cyto + CPD-9736_Cyto + CO-A_Cyto | defaultCompartment | - | - | -
RXN-9172_Cyto | CPD-9736_Cyto ⇌ CPD-9737_Cyto | defaultCompartment | - | - | -
RXN-9173_Cyto | CPD-9737_Cyto → 2 PROTON_Cyto + CPD-9738_Cyto | defaultCompartment | - | - | -
RXN-9311_Cyto | WATER_Cyto + CPD-9925_Cyto → PROTON_Cyto + CO-A_Cyto + DIHYDROXYNAPHTHOATE_Cyto | defaultCompartment | - | - | -
DMK-RXN_Cyto | DIHYDROXYNAPHTHOATE_Cyto + OCTAPRENYL-DIPHOSPHATE_Cyto → PROTON_Cyto + DEMETHYLMENAQUINONE_Cyto + CARBON-DIOXIDE_Cyto + PPI_Cyto | defaultCompartment | - | - | -
RXN-7568_Cyto | DIHYDROXYNAPHTHOATE_Cyto + PHYTYL-PYROPHOSPHATE_Cyto → PROTON_Cyto + CARBON-DIOXIDE_Cyto + CPD-6947_Cyto + PPI_Cyto | defaultCompartment | - | - | -
RXN-7569_Cyto | S-ADENOSYLMETHIONINE_Cyto + CPD-6947_Cyto → PROTON_Cyto + 2-METHYL-3-PHYTYL-14-NAPHTHOQUINONE_Cyto + ADENOSYL-HOMO-CYS_Cyto | defaultCompartment | - | - | -
RXN-9624_Cyto | WATER_Cyto + STEAROYL-COA_Cyto → PROTON_Cyto + STEARIC_ACID_Cyto + CO-A_Cyto | defaultCompartment | - | - | -
RXN-9626_Cyto | WATER_Cyto + TETRADECANOYL-COA_Cyto → CPD-7836_Cyto + PROTON_Cyto + CO-A_Cyto | defaultCompartment | - | - | -
RXN-9627_Cyto | WATER_Cyto + LAUROYLCOA-CPD_Cyto → PROTON_Cyto + CO-A_Cyto + DODECANOATE_Cyto | defaultCompartment | - | - | -
RXN-9628_Cyto | WATER_Cyto + CPD-10267_Cyto → PROTON_Cyto + CO-A_Cyto + CPD-3617_Cyto | defaultCompartment | - | - | -
RXN-9666_Cyto | WATER_Cyto + OLEOYL-COA_Cyto → PROTON_Cyto + OLEATE-CPD_Cyto + CO-A_Cyto | defaultCompartment | - | - | -
RXN-7421_Cyto | OLEATE-CPD_Cyto + S-ADENOSYLMETHIONINE_Cyto → DIHYDROSTERCULIC-ACID_Cyto + PROTON_Cyto + ADENOSYL-HOMO-CYS_Cyto | defaultCompartment | - | - | -
RXN-7422_Cyto | DIHYDROSTERCULIC-ACID_Cyto → 2 PROTON_Cyto + STERCULATE_Cyto | defaultCompartment | - | - | -
RXN-9674_Cyto | WATER_Cyto + CPD-10277_Cyto → GLC_Cyto + CPD-10276_Cyto | defaultCompartment | - | - | -
RXN-9857_Cyto | WATER_Cyto + CIS-2-CHLORO-4-CARBOXYMETHYLENEBUT-2-EN-_Cyto → PROTON_Cyto + 2-CHLOROMALEYLACETATE_Cyto | defaultCompartment | - | - | -
RXN-9868_Cyto | WATER_Cyto + CPD-10608_Cyto → PROTON_Cyto + CPD-294_Cyto | defaultCompartment | - | - | -
RXN-9887_Cyto | WATER_Cyto + CPD-10633_Cyto → CPD-10634_Cyto + PROTON_Cyto | defaultCompartment | - | - | -
RXN-9890_Cyto | WATER_Cyto + CPD-10636_Cyto → PROTON_Cyto + CPD-10637_Cyto | defaultCompartment | - | - | -
RXN0-361_Cyto | CYTIDINE_Cyto + WATER_Cyto → CPD-6001_Cyto + CYTOSINE_Cyto | defaultCompartment | - | - | -
RXN0-363_Cyto | WATER_Cyto + XANTHOSINE_Cyto → CPD-6001_Cyto + XANTHINE_Cyto | defaultCompartment | - | - | -
RXN0-366_Cyto | WATER_Cyto + GUANOSINE_Cyto → CPD-6001_Cyto + GUANINE_Cyto | defaultCompartment | - | - | -
RXN0-384_Cyto | WATER_Cyto + DATP_Cyto → PPI_Cyto + DAMP_Cyto | defaultCompartment | - | - | -
dAMP_bm_tx | DAMP_Cyto → x_DAMP | defaultCompartment | - | - | -
RXN0-3942_Cyto | WATER_Cyto + CPD-9000_Cyto → GLT_Cyto + 4-AMINO-BUTYRATE_Cyto | defaultCompartment | - | - | -
SUCCORN-AMINOTRANSFERASE-RXN_Cyto | 2-KETOGLUTARATE_Cyto + N2-SUCCINYLORNITHINE_Cyto ⇌ CPD-822_Cyto + GLT_Cyto | defaultCompartment | - | - | -
TRYPTOPHAN-AMINOTRANSFERASE-RXN_Cyto | TRP_Cyto + 2-KETOGLUTARATE_Cyto ⇌ INDOLE_PYRUVATE_Cyto + GLT_Cyto | defaultCompartment | - | - | -
SUCCGLUALDDEHYD-RXN_Cyto | WATER_Cyto + CPD-822_Cyto + NAD_Cyto → N2-SUCCINYLGLUTAMATE_Cyto + 2 PROTON_Cyto + NADH_Cyto | defaultCompartment | - | - | -
RXN0-5216_Cyto | WATER_Cyto + CPD0-1063_Cyto → GLYCERATE_Cyto + MANNOSE-6P_Cyto | defaultCompartment | - | - | -
Glycerate_Pero_tx | GLYCERATE_Pero ⇌ GLYCERATE_Cyto | defaultCompartment | - | - | -
MANNPISOM-RXN_Cyto | MANNOSE-6P_Cyto ⇌ FRUCTOSE-6P_Cyto | defaultCompartment | - | - | -
6PFRUCTPHOS-RXN_Cyto | FRUCTOSE-6P_Cyto + ATP_Cyto → FRUCTOSE-16-DIPHOSPHATE_Cyto + ADP_Cyto | defaultCompartment | - | - | -
F16BDEPHOS-RXN_Cyto | FRUCTOSE-16-DIPHOSPHATE_Cyto → Pi_Cyto + FRUCTOSE-6P_Cyto | defaultCompartment | - | - | -
SUCROSE-PHOSPHATE-SYNTHASE-RXN_Cyto | FRUCTOSE-6P_Cyto + CPD-12575_Cyto → SUCROSE-6P_Cyto + PROTON_Cyto + UDP_Cyto | defaultCompartment | - | - | -
SUCROSE-PHOSPHATASE-RXN_Cyto | WATER_Cyto + SUCROSE-6P_Cyto → Pi_Cyto + SUCROSE_Cyto | defaultCompartment | - | - | -
PHOSMANMUT-RXN_Cyto | MANNOSE-1P_Cyto ⇌ MANNOSE-6P_Cyto | defaultCompartment | - | - | -
RXN0-5226_Cyto | WATER_Cyto + CPD0-1081_Cyto → N-ACETYL-D-GLUCOSAMINE_Cyto + CPD0-882_Cyto | defaultCompartment | - | - | -
N-ACETYLGLUCOSAMINE-KINASE-RXN_Cyto | ATP_Cyto + N-ACETYL-D-GLUCOSAMINE_Cyto → N-ACETYL-D-GLUCOSAMINE-6-P_Cyto + ADP_Cyto + 2 PROTON_Cyto | defaultCompartment | - | - | -
PHOSACETYLGLUCOSAMINEMUT-RXN_Cyto | N-ACETYL-D-GLUCOSAMINE-1-P_Cyto ⇌ N-ACETYL-D-GLUCOSAMINE-6-P_Cyto | defaultCompartment | - | - | -
RXN0-5243_Cyto | WATER_Cyto + DIACETYLCHITOBIOSE-6-PHOSPHATE_Cyto ⇌ N-ACETYL-D-GLUCOSAMINE-6-P_Cyto + N-ACETYL-D-GLUCOSAMINE_Cyto | defaultCompartment | - | - | -
RXN0-5390_Cyto | WATER_Cyto + CPD0-1158_Cyto → PROTON_Cyto + CPD0-1159_Cyto + CO-A_Cyto | defaultCompartment | - | - | -
RXN0-5393_Cyto | WATER_Cyto + CPD0-1162_Cyto → CPD0-1163_Cyto | defaultCompartment | - | - | -
RXN66-62_Cyto | WATER_Cyto + CPD-3186_Cyto + OXYGEN-MOLECULE_Cyto → CPD-2742_Cyto + PROTON_Cyto + HYDROGEN-PEROXIDE_Cyto | defaultCompartment | - | - | -
RXN66-168_Cyto | CPD-2742_Cyto + UDP-GLUCURONATE_Cyto → CPD-2747_Cyto + UDP_Cyto | defaultCompartment | - | - | -
RXN6666-2_Cyto | CPD-7598_Cyto + WATER_Cyto ⇌ ARACHIDONIC_ACID_Cyto + ETHANOL-AMINE_Cyto | defaultCompartment | - | - | -
ARACHIDONATE-8-LIPOXYGENASE-RXN_Cyto | ARACHIDONIC_ACID_Cyto + OXYGEN-MOLECULE_Cyto → 5Z9E11Z14Z-8R-8-HYDROPEROXYICOSA-TETRAEN_Cyto | defaultCompartment | - | - | -
RXN6666-4_Cyto | DOPAMINE_Cyto + WATER_Cyto + OXYGEN-MOLECULE_Cyto → PROTON_Cyto + 34-DIHYDROXYPHENYLACETALDEHYDE_Cyto + HYDROGEN-PEROXIDE_Cyto + AMMONIA_Cyto | defaultCompartment | - | - | -
RXN6666-5_Cyto | WATER_Cyto + 34-DIHYDROXYPHENYLACETALDEHYDE_Cyto + NAD_Cyto → 2 PROTON_Cyto + NADH_Cyto + CPD-782_Cyto | defaultCompartment | - | - | -
RXN6666-6_Cyto | S-ADENOSYLMETHIONINE_Cyto + CPD-782_Cyto → PROTON_Cyto + CPD-7651_Cyto + ADENOSYL-HOMO-CYS_Cyto | defaultCompartment | - | - | -
RXNN-404_Cyto | WATER_Cyto + CPD-237_Cyto → PROTON_Cyto + INDOLE_ACETATE_AUXIN_Cyto + AMMONIA_Cyto | defaultCompartment | - | - | -
RXN-2948_Cyto | GLN_Cyto + INDOLE_ACETATE_AUXIN_Cyto → WATER_Cyto + INDOLE-3-ACETYL-GLN_Cyto | defaultCompartment | - | - | -
RXNQT-4142_Cyto | WATER_Cyto + CPDQT-4_Cyto → Pi_Cyto + L-GALACTOSE_Cyto | defaultCompartment | - | - | -
S-ADENMETSYN-RXN_Cyto | WATER_Cyto + ATP_Cyto + MET_Cyto → Pi_Cyto + PROTON_Cyto + S-ADENOSYLMETHIONINE_Cyto + PPI_Cyto | defaultCompartment | - | - | -
2-OCTAPRENYL-6-OHPHENOL-METHY-RXN_Cyto | 2-OCTAPRENYL-6-HYDROXYPHENOL_Cyto + S-ADENOSYLMETHIONINE_Cyto → PROTON_Cyto + ADENOSYL-HOMO-CYS_Cyto + 2-OCTAPRENYL-6-METHOXYPHENOL_Cyto | defaultCompartment | - | - | -
2.1.1.103-RXN_Cyto | PHOSPHORYL-ETHANOLAMINE_Cyto + S-ADENOSYLMETHIONINE_Cyto → CPD-406_Cyto + PROTON_Cyto + ADENOSYL-HOMO-CYS_Cyto | defaultCompartment | - | - | -
RXN-5642_Cyto | CPD-406_Cyto + S-ADENOSYLMETHIONINE_Cyto → PROTON_Cyto + CPD-5441_Cyto + ADENOSYL-HOMO-CYS_Cyto | defaultCompartment | - | - | -
RXN-5643_Cyto | CPD-5441_Cyto + S-ADENOSYLMETHIONINE_Cyto → PHOSPHORYL-CHOLINE_Cyto + PROTON_Cyto + ADENOSYL-HOMO-CYS_Cyto | defaultCompartment | - | - | -
2.1.1.114-RXN_Cyto | S-ADENOSYLMETHIONINE_Cyto + 3-HEXAPRENYL-45-DIHYDROXYBENZOATE_Cyto → 3-HEXAPRENYL-4-HYDROXY-5-METHOXYBENZOATE_Cyto + PROTON_Cyto + ADENOSYL-HOMO-CYS_Cyto | defaultCompartment | - | - | -
2.1.1.116-RXN_Cyto | 3-HYDROXY-N-METHYL-S-COCLAURINE_Cyto + S-ADENOSYLMETHIONINE_Cyto → PROTON_Cyto + ADENOSYL-HOMO-CYS_Cyto + S-RETICULINE_Cyto | defaultCompartment | - | - | -
RETICULINE-OXIDASE-RXN_Cyto | S-RETICULINE_Cyto + OXYGEN-MOLECULE_Cyto → S-SCOULERINE_Cyto + PROTON_Cyto + HYDROGEN-PEROXIDE_Cyto | defaultCompartment | - | - | -
2.1.1.119-RXN_Cyto | 10-HYDROXYDIHYDROSANGUINARINE_Cyto + S-ADENOSYLMETHIONINE_Cyto → DIHYDROCHELIRUBINE_Cyto + PROTON_Cyto + ADENOSYL-HOMO-CYS_Cyto | defaultCompartment | - | - | -
2.1.1.120-RXN_Cyto | S-ADENOSYLMETHIONINE_Cyto + 12-HYDROXYDIHYDROCHELIRUBINE_Cyto → DIHYDROMACARPINE_Cyto + PROTON_Cyto + ADENOSYL-HOMO-CYS_Cyto | defaultCompartment | - | - | -
2.1.1.143-RXN_Cyto | CPD-4101_Cyto + S-ADENOSYLMETHIONINE_Cyto → PROTON_Cyto + CPD-4124_Cyto + ADENOSYL-HOMO-CYS_Cyto | defaultCompartment | - | - | -
2.1.1.146-RXN_Cyto | S-ADENOSYLMETHIONINE_Cyto + ISOEUGENOL_Cyto → ISOMETHYLEUGENOL_Cyto + PROTON_Cyto + ADENOSYL-HOMO-CYS_Cyto | defaultCompartment | - | - | -
2.1.1.64-RXN_Cyto | CPD-7158_Cyto + S-ADENOSYLMETHIONINE_Cyto → ADENOSYL-HOMO-CYS_Cyto + UBIQUINOL_Cyto | defaultCompartment | - | - | -
2.1.1.82-RXN_Cyto | 3457-TETRAHYDROXY-3-METHOXYFLAVONE_Cyto + S-ADENOSYLMETHIONINE_Cyto → 345-TRIHYDROXY-37-DIMETHOXYFLAVONE_Cyto + ADENOSYL-HOMO-CYS_Cyto | defaultCompartment | - | - | -
2.1.1.83-RXN_Cyto | 345-TRIHYDROXY-37-DIMETHOXYFLAVONE_Cyto + S-ADENOSYLMETHIONINE_Cyto → CPD-10510_Cyto + PROTON_Cyto + ADENOSYL-HOMO-CYS_Cyto | defaultCompartment | - | - | -
2.5.1.43-RXN_Cyto | 3 S-ADENOSYLMETHIONINE_Cyto → 3 5-METHYLTHIOADENOSINE_Cyto + 3 PROTON_Cyto + CPD-463_Cyto | defaultCompartment | - | - | -
2.6.1.80-RXN_Cyto | 2-KETOGLUTARATE_Cyto + CPD-463_Cyto → GLT_Cyto + CPD-7228_Cyto | defaultCompartment | - | - | -
ACETYLSEROTONIN-O-METHYLTRANSFERASE-RXN_Cyto | N-ACETYL-SEROTONIN_Cyto + S-ADENOSYLMETHIONINE_Cyto → N-ACETYL-5-METHOXY-TRYPTAMINE_Cyto + PROTON_Cyto + ADENOSYL-HOMO-CYS_Cyto | defaultCompartment | - | - | -
CAFFEOYL-COA-O-METHYLTRANSFERASE-RXN_Cyto | CAFFEOYL-COA_Cyto + S-ADENOSYLMETHIONINE_Cyto → PROTON_Cyto + ADENOSYL-HOMO-CYS_Cyto + FERULOYL-COA_Cyto | defaultCompartment | - | - | -
DHHB-METHYLTRANSFER-RXN_Cyto | OCTAPRENYL-METHYL-OH-METHOXY-BENZQ_Cyto + S-ADENOSYLMETHIONINE_Cyto → ADENOSYL-HOMO-CYS_Cyto + UBIQUINOL_Cyto | defaultCompartment | - | - | -
RXN-1104_Cyto | CPD-676_Cyto + S-ADENOSYLMETHIONINE_Cyto → ADENOSYL-HOMO-CYS_Cyto + FERULIC-ACID_Cyto | defaultCompartment | - | - | -
RXN-1143_Cyto | 5-HYDROXY-CONIFERALDEHYDE_Cyto + S-ADENOSYLMETHIONINE_Cyto → SINAPALDEHYDE_Cyto + PROTON_Cyto + ADENOSYL-HOMO-CYS_Cyto | defaultCompartment | - | - | -
RXN-92_Cyto | SINAPALDEHYDE_Cyto + CPD-12575_Cyto → PROTON_Cyto + CPD-79_Cyto + UDP_Cyto | defaultCompartment | - | - | -
RXN-2562_Cyto | S-ADENOSYLMETHIONINE_Cyto + DELTA-TOCOPHEROL_Cyto → BETA-TOCOPHEROL_Cyto + PROTON_Cyto + ADENOSYL-HOMO-CYS_Cyto | defaultCompartment | - | - | -
RXN-3481_Cyto | DAIDZEIN_Cyto + S-ADENOSYLMETHIONINE_Cyto → PROTON_Cyto + CPD-3343_Cyto + ADENOSYL-HOMO-CYS_Cyto | defaultCompartment | - | - | -
RXN-3642_Cyto | CPD-3141_Cyto + S-ADENOSYLMETHIONINE_Cyto → ADENOSYL-HOMO-CYS_Cyto + CPD-3521_Cyto | defaultCompartment | - | - | -
RXN-4021_Cyto | CYCLOARTENOL_Cyto + S-ADENOSYLMETHIONINE_Cyto → CPD-696_Cyto + PROTON_Cyto + ADENOSYL-HOMO-CYS_Cyto | defaultCompartment | - | - | -
RXN-6721_Cyto | CPD-674_Cyto + S-ADENOSYLMETHIONINE_Cyto → CPD-6421_Cyto + ADENOSYL-HOMO-CYS_Cyto | defaultCompartment | - | - | -
RXN-6723_Cyto | CPD-110_Cyto + S-ADENOSYLMETHIONINE_Cyto → ADENOSYL-HOMO-CYS_Cyto + CPD-6442_Cyto | defaultCompartment | - | - | -
RXN-6741_Cyto | CPD-6481_Cyto + S-ADENOSYLMETHIONINE_Cyto → CPD-6482_Cyto + PROTON_Cyto + ADENOSYL-HOMO-CYS_Cyto | defaultCompartment | - | - | -
RXN-6742_Cyto | CPD-6483_Cyto + S-ADENOSYLMETHIONINE_Cyto → PROTON_Cyto + ADENOSYL-HOMO-CYS_Cyto + CPD-6484_Cyto | defaultCompartment | - | - | -
RXN-7599_Cyto | S-ADENOSYLMETHIONINE_Cyto + 3-7-DIMETHYLXANTHINE_Cyto → 1-3-7-TRIMETHYLXANTHINE_Cyto + PROTON_Cyto + ADENOSYL-HOMO-CYS_Cyto | defaultCompartment | - | - | -
RXN-7601_Cyto | 1-7-DIMETHYLXANTHINE_Cyto + S-ADENOSYLMETHIONINE_Cyto → PROTON_Cyto + ADENOSYL-HOMO-CYS_Cyto + 1-3-7-TRIMETHYLXANTHINE_Cyto | defaultCompartment | - | - | -
RXN-8179_Cyto | S-STYLOPINE_Cyto + S-ADENOSYLMETHIONINE_Cyto → CPD-7846_Cyto + ADENOSYL-HOMO-CYS_Cyto | defaultCompartment | - | - | -
RXN-8180_Cyto | CPD-7846_Cyto + NADPH_Cyto + OXYGEN-MOLECULE_Cyto → NADP_Cyto + WATER_Cyto + PROTOPINE_Cyto | defaultCompartment | - | - | -
S-FORMYLGLUTATHIONE-HYDROLASE-RXN_Cyto | WATER_Cyto + CPD-548_Cyto → GLUTATHIONE_Cyto + FORMATE_Cyto + PROTON_Cyto | defaultCompartment | - | - | -
RXN-2961_Cyto | S-HYDROXYMETHYLGLUTATHIONE_Cyto ⇌ GLUTATHIONE_Cyto + FORMALDEHYDE_Cyto | defaultCompartment | - | - | -
RXN-9157_Cyto | GLUTATHIONE_Cyto + CPD-9699_Cyto → CPD-9700_Cyto + CYS-GLY_Cyto | defaultCompartment | - | - | -
SARCOX-RXN_Cyto | WATER_Cyto + OXYGEN-MOLECULE_Cyto + SARCOSINE_Cyto → FORMALDEHYDE_Cyto + HYDROGEN-PEROXIDE_Cyto + GLY_Cyto | defaultCompartment | - | - | -